L_lactis_3A (DriesClose/Validation-PaRMMoSaHN): lipoate salvage I
Organism: an organism or community that the file does not name
3 reactions and 1 gene.

reaction | equation | compartment | EC | gene rule | PMID
rxn07584_c0: ATP:lipoate adenylyltransferase | ATP + Lipoate → PPi + Lipoyl-AMP | cytosol | 6.3.1.20, 2.7.7.63 | EABAIN_00245 | -
rxn07585_c0: rxn07585 | Lipoyl-AMP + Apoprotein → 2 H+ + AMP + Protein N6-(lipoyl)lysine | cytosol | 6.3.1.20, 2.7.7.63 | EABAIN_00245 | -
rxn15699_c0: ATP:lipoate adenylyltransferase | ATP + (R)-Lipoic acid → PPi + Lipoyl-AMP | cytosol | 6.3.1.20, 2.7.7.63 | EABAIN_00245 | -